Legionella_pneumophila_subsp._pneumophila_str._Philadelphia_1_SEED_model (yw595/SEED): KDO2-Lipid A biosynthesis
Organism: Legionella pneumophila subsp. pneumophila str. Philadelphia 1
13 reactions and 17 genes.

1. (R)-3-Hydroxytetradecanoly-[acyl-carrier-protein]:UDP-N-acetyl-, EC 2.3.1.129
   UDP-N-acetylglucosamine + HMA → UDP-3-O-(beta-hydroxymyristoyl)-N-acetylglucosamine + ACP  (cytosol)
   Genes: (peg.2142) or (peg.2881)

2. UDP-3-O-acetylglucosamine deacetylase, EC 3.5.1.-
   H2O + UDP-3-O-(beta-hydroxymyristoyl)-N-acetylglucosamine ⇌ Acetate + UDP-3-O-(beta-hydroxymyristoyl)-D-glucosamine  (cytosol)
   Genes: peg.2558

3. UDP-3-O-(3-hydroxymyristoyl)glucosamine acyltransferase, EC 2.3.1.-
   UDP-3-O-(beta-hydroxymyristoyl)-D-glucosamine + HMA → H+ + UDP-2,3-bis(3-hydroxytetradecanoyl)glucosamine + ACP  (cytosol)
   Genes: (peg.1258) or (peg.2139) or (peg.2882)

4. UDP-2,3-bis(3-hydroxytetradecanoyl)glucosamine diphosphatase, EC 3.6.1.-
   H2O + UDP-2,3-bis(3-hydroxytetradecanoyl)glucosamine → UMP + Lipid X  (cytosol)
   Genes: peg.373

5. UDP-2,3-bis(3-hydroxytetradecanoyl)-beta-D-glucosamine:2,3-bis-(3-, EC 2.4.1.182
   UDP-2,3-bis(3-hydroxytetradecanoyl)glucosamine + Lipid X ⇌ UDP + Lipid A disaccharide  (cytosol)
   Genes: (peg.152) or (peg.2883)

6. ATP:2,3,2',3'-tetrakis(3-hydroxytetradecanoyl)-D-glucosaminyl-beta-, EC 2.7.1.130
   ATP + Lipid A disaccharide ⇌ ADP + Lipid IV(A)  (cytosol)
   Genes: peg.653

7. 3-deoxy-D-manno-octulosonic acid transferase, EC 2.-.-.-
   CMP-KDO + Lipid IV(A) ⇌ CMP + KDO-lipid IV(A)  (cytosol)
   Genes: peg.75

8. 3-deoxy-D-manno-octulosonic acid transferase, EC 2.-.-.-
   CMP-KDO + KDO-lipid IV(A) ⇌ CMP + kdo2-lipid iva  (cytosol)
   Genes: peg.75

9. Endotoxin Synthesis (lauroyl transferase), EC 2.3.1.-
   kdo2-lipid iva + Dodecanoyl-ACP → Lauroyl-KDO2-lipid IV(A) + ACP  (cytosol)
   Genes: (peg.1926) or (peg.2879)

10. 2-Dehydro-3-deoxy-D-octonate-8-phosphate, EC 4.1.2.16
   H2O + Phosphoenolpyruvate + D-Arabinose5-phosphate → Phosphate + H+ + 3-Deoxy-D-manno-octulosonate8-phosphate  (cytosol)
   Genes: peg.2043

11. 3-Deoxy-D-manno-octulosonate-8-phosphate 8-phosphohydrolase, EC 3.1.3.45
   H2O + 3-Deoxy-D-manno-octulosonate8-phosphate → Phosphate + H+ + KDO  (cytosol)
   Genes: peg.1579

12. CTP:3-deoxy-D-manno-octulosonate cytidylyltransferase, EC 2.7.7.38
   CTP + KDO → PPi + CMP-KDO  (cytosol)
   Genes: peg.748

13. D-Arabinose-5-phosphate ketol-isomerase, EC 5.3.1.13
   D-Arabinose5-phosphate ⇌ D-Ribulose5-phosphate  (cytosol)
   Genes: peg.1644